A KEGG organism pathway
Organism: Pragia fontium (Prokaryotes > Bacteria > Enterobacteria > Pragia)
The steps and any description are KEGG's general ones. This genome's genes are matched to them by orthology.

Reaction sequence 1:
(1) Acetyl-[acyl-carrier protein] + Malonyl-[acyl-carrier protein] => Acetoacetyl-[acp]. Acetyl-[acyl-carrier protein] + Malonyl-[acyl-carrier protein] <=> Acetoacetyl-[acp] + CO2 + Acyl-carrier protein (R04355, EC 2.3.1.179, 2.3.1.41). Catalysed by 3-oxoacyl-[acyl-carrier-protein] synthase I: QQ39_00260, QQ39_05680, QQ39_05945; 3-oxoacyl-[acyl-carrier-protein] synthase II: QQ39_00245, QQ39_09045.
(2) Acetoacetyl-[acp] => (3R)-3-Hydroxybutanoyl-[acyl-carrier protein]. (3R)-3-Hydroxybutanoyl-[acyl-carrier protein] + NADP+ <=> Acetoacetyl-[acp] + NADPH + H+ (R04533, EC 1.1.1.100). Catalysed by 3-oxoacyl-[acyl-carrier protein] reductase: fabG (QQ39_00250), QQ39_01775, QQ39_03545, QQ39_08750, fabG (QQ39_09035), QQ39_10205.
(3) (3R)-3-Hydroxybutanoyl-[acyl-carrier protein] => But-2-enoyl-[acyl-carrier protein]. (3R)-3-Hydroxybutanoyl-[acyl-carrier protein] <=> But-2-enoyl-[acyl-carrier protein] + H2O (R04428, EC 4.2.1.59). Catalysed by 3-hydroxyacyl-[acyl-carrier protein] dehydratase / trans-2-decenoyl-[acyl-carrier protein] isomerase: QQ39_11080; 3-hydroxyacyl-[acyl-carrier-protein] dehydratase: QQ39_13980.
(4) But-2-enoyl-[acyl-carrier protein] => Butyryl-[acp]. Butyryl-[acp] + NAD+ <=> But-2-enoyl-[acyl-carrier protein] + NADH + H+ (R04429, EC 1.3.1.9). Catalysed by enoyl-[acyl-carrier protein] reductase I: QQ39_09285. Alternatively: Butyryl-[acp] + NADP+ <=> But-2-enoyl-[acyl-carrier protein] + NADPH + H+ (R04430, EC 1.3.1.10). Catalysed by enoyl-[acyl-carrier protein] reductase I: QQ39_09285.
(5) Butyryl-[acp] + Malonyl-[acyl-carrier protein] => 3-Oxohexanoyl-[acp]. Butyryl-[acp] + Malonyl-[acyl-carrier protein] <=> 3-Oxohexanoyl-[acp] + CO2 + Acyl-carrier protein (R04952, EC 2.3.1.179, 2.3.1.41). Catalysed by 3-oxoacyl-[acyl-carrier-protein] synthase I: QQ39_00260, QQ39_05680, QQ39_05945; 3-oxoacyl-[acyl-carrier-protein] synthase II: QQ39_00245, QQ39_09045.
(6) 3-Oxohexanoyl-[acp] => (3R)-3-Hydroxyhexanoyl-[acyl-carrier protein]. (3R)-3-Hydroxyhexanoyl-[acyl-carrier protein] + NADP+ <=> 3-Oxohexanoyl-[acp] + NADPH + H+ (R04953, EC 1.1.1.100). Catalysed by 3-oxoacyl-[acyl-carrier protein] reductase: fabG, QQ39_01775, QQ39_03545, QQ39_08750, QQ39_10205.
(7) (3R)-3-Hydroxyhexanoyl-[acyl-carrier protein] => trans-Hex-2-enoyl-[acp]. (3R)-3-Hydroxyhexanoyl-[acyl-carrier protein] <=> trans-Hex-2-enoyl-[acp] + H2O (R04954, EC 4.2.1.59). Catalysed by 3-hydroxyacyl-[acyl-carrier protein] dehydratase / trans-2-decenoyl-[acyl-carrier protein] isomerase: QQ39_11080; 3-hydroxyacyl-[acyl-carrier-protein] dehydratase: QQ39_13980.
(8) trans-Hex-2-enoyl-[acp] => Hexanoyl-[acp]. Hexanoyl-[acp] + NAD+ <=> trans-Hex-2-enoyl-[acp] + NADH + H+ (R04955, EC 1.3.1.9). Catalysed by enoyl-[acyl-carrier protein] reductase I: QQ39_09285. Alternatively: Hexanoyl-[acp] + NADP+ <=> trans-Hex-2-enoyl-[acp] + NADPH + H+ (R04956, EC 1.3.1.10). Catalysed by enoyl-[acyl-carrier protein] reductase I: QQ39_09285.
(9) Hexanoyl-[acp] + Malonyl-[acyl-carrier protein] => 3-Oxooctanoyl-[acp]. Hexanoyl-[acp] + Malonyl-[acyl-carrier protein] <=> 3-Oxooctanoyl-[acp] + CO2 + Acyl-carrier protein (R04957, EC 2.3.1.179, 2.3.1.41). Catalysed by 3-oxoacyl-[acyl-carrier-protein] synthase I: QQ39_00260, QQ39_05680, QQ39_05945; 3-oxoacyl-[acyl-carrier-protein] synthase II: QQ39_00245, QQ39_09045.
(10) 3-Oxooctanoyl-[acp] => (3R)-3-Hydroxyoctanoyl-[acyl-carrier protein]. (3R)-3-Hydroxyoctanoyl-[acyl-carrier protein] + NADP+ <=> 3-Oxooctanoyl-[acp] + NADPH + H+ (R04536, EC 1.1.1.100). Catalysed by 3-oxoacyl-[acyl-carrier protein] reductase: fabG, QQ39_01775, QQ39_03545, QQ39_08750, QQ39_10205.
(11) (3R)-3-Hydroxyoctanoyl-[acyl-carrier protein] => trans-Oct-2-enoyl-[acp]. (3R)-3-Hydroxyoctanoyl-[acyl-carrier protein] <=> trans-Oct-2-enoyl-[acp] + H2O (R04537, EC 4.2.1.59). Catalysed by 3-hydroxyacyl-[acyl-carrier protein] dehydratase / trans-2-decenoyl-[acyl-carrier protein] isomerase: QQ39_11080; 3-hydroxyacyl-[acyl-carrier-protein] dehydratase: QQ39_13980.
(12) trans-Oct-2-enoyl-[acp] => Octanoyl-[acp]. Octanoyl-[acp] + NAD+ <=> trans-Oct-2-enoyl-[acp] + NADH + H+ (R04958, EC 1.3.1.9). Catalysed by enoyl-[acyl-carrier protein] reductase I: QQ39_09285. Alternatively: Octanoyl-[acp] + NADP+ <=> trans-Oct-2-enoyl-[acp] + NADPH + H+ (R04959, EC 1.3.1.10). Catalysed by enoyl-[acyl-carrier protein] reductase I: QQ39_09285.
(13) Octanoyl-[acp] + Malonyl-[acyl-carrier protein] => 3-Oxodecanoyl-[acp]. Octanoyl-[acp] + Malonyl-[acyl-carrier protein] <=> 3-Oxodecanoyl-[acp] + CO2 + Acyl-carrier protein (R04960, EC 2.3.1.179, 2.3.1.41). Catalysed by 3-oxoacyl-[acyl-carrier-protein] synthase I: QQ39_00260, QQ39_05680, QQ39_05945; 3-oxoacyl-[acyl-carrier-protein] synthase II: QQ39_00245, QQ39_09045.
(14) 3-Oxodecanoyl-[acp] => (3R)-3-Hydroxydecanoyl-[acyl-carrier protein]. (3R)-3-Hydroxydecanoyl-[acyl-carrier protein] + NADP+ <=> 3-Oxodecanoyl-[acp] + NADPH (R04534, EC 1.1.1.100). Catalysed by 3-oxoacyl-[acyl-carrier protein] reductase: fabG, QQ39_01775, QQ39_03545, QQ39_08750, QQ39_10205.
(15) (3R)-3-Hydroxydecanoyl-[acyl-carrier protein] => trans-Dec-2-enoyl-[acp]. (3R)-3-Hydroxydecanoyl-[acyl-carrier protein] <=> trans-Dec-2-enoyl-[acp] + H2O (R04535, EC 4.2.1.59). Catalysed by 3-hydroxyacyl-[acyl-carrier protein] dehydratase / trans-2-decenoyl-[acyl-carrier protein] isomerase: QQ39_11080; 3-hydroxyacyl-[acyl-carrier-protein] dehydratase: QQ39_13980.
(16) trans-Dec-2-enoyl-[acp] => Decanoyl-[acp]. Decanoyl-[acp] + NAD+ <=> trans-Dec-2-enoyl-[acp] + NADH + H+ (R04961, EC 1.3.1.9). Catalysed by enoyl-[acyl-carrier protein] reductase I: QQ39_09285. Alternatively: Decanoyl-[acp] + NADP+ <=> trans-Dec-2-enoyl-[acp] + NADPH + H+ (R04962, EC 1.3.1.10). Catalysed by enoyl-[acyl-carrier protein] reductase I: QQ39_09285.
(17) Decanoyl-[acp] + Malonyl-[acyl-carrier protein] => 3-Oxododecanoyl-[acp]. Decanoyl-[acp] + Malonyl-[acyl-carrier protein] <=> 3-Oxododecanoyl-[acp] + CO2 + Acyl-carrier protein (R04963, EC 2.3.1.179, 2.3.1.41). Catalysed by 3-oxoacyl-[acyl-carrier-protein] synthase I: QQ39_00260, QQ39_05680, QQ39_05945; 3-oxoacyl-[acyl-carrier-protein] synthase II: QQ39_00245, QQ39_09045.
(18) 3-Oxododecanoyl-[acp] => (3R)-3-Hydroxydodecanoyl-[acyl-carrier protein]. (3R)-3-Hydroxydodecanoyl-[acyl-carrier protein] + NADP+ <=> 3-Oxododecanoyl-[acp] + NADPH + H+ (R04964, EC 1.1.1.100). Catalysed by 3-oxoacyl-[acyl-carrier protein] reductase: fabG, QQ39_01775, QQ39_03545, QQ39_08750, QQ39_10205.
(19) (3R)-3-Hydroxydodecanoyl-[acyl-carrier protein] => trans-Dodec-2-enoyl-[acp]. (3R)-3-Hydroxydodecanoyl-[acyl-carrier protein] <=> trans-Dodec-2-enoyl-[acp] + H2O (R04965, EC 4.2.1.59). Catalysed by 3-hydroxyacyl-[acyl-carrier protein] dehydratase / trans-2-decenoyl-[acyl-carrier protein] isomerase: QQ39_11080; 3-hydroxyacyl-[acyl-carrier-protein] dehydratase: QQ39_13980.
(20) trans-Dodec-2-enoyl-[acp] => Dodecanoyl-[acyl-carrier protein]. Dodecanoyl-[acyl-carrier protein] + NAD+ <=> trans-Dodec-2-enoyl-[acp] + NADH + H+ (R04724, EC 1.3.1.9). Catalysed by enoyl-[acyl-carrier protein] reductase I: QQ39_09285. Alternatively: Dodecanoyl-[acyl-carrier protein] + NADP+ <=> trans-Dodec-2-enoyl-[acp] + NADPH + H+ (R04725, EC 1.3.1.10). Catalysed by enoyl-[acyl-carrier protein] reductase I: QQ39_09285.
(21) Dodecanoyl-[acyl-carrier protein] + Malonyl-[acyl-carrier protein] => 3-Oxotetradecanoyl-[acp]. Dodecanoyl-[acyl-carrier protein] + Malonyl-[acyl-carrier protein] <=> 3-Oxotetradecanoyl-[acp] + CO2 + Acyl-carrier protein (R04726, EC 2.3.1.179, 2.3.1.41). Catalysed by 3-oxoacyl-[acyl-carrier-protein] synthase I: QQ39_00260, QQ39_05680, QQ39_05945; 3-oxoacyl-[acyl-carrier-protein] synthase II: QQ39_00245, QQ39_09045.
(22) 3-Oxotetradecanoyl-[acp] => (3R)-3-Hydroxytetradecanoyl-[acyl-carrier protein]. (3R)-3-Hydroxytetradecanoyl-[acyl-carrier protein] + NADP+ <=> 3-Oxotetradecanoyl-[acp] + NADPH + H+ (R04566, EC 1.1.1.100). Catalysed by 3-oxoacyl-[acyl-carrier protein] reductase: fabG, QQ39_01775, QQ39_03545, QQ39_08750, QQ39_10205.
(23) (3R)-3-Hydroxytetradecanoyl-[acyl-carrier protein] => trans-Tetradec-2-enoyl-[acp]. (3R)-3-Hydroxytetradecanoyl-[acyl-carrier protein] <=> trans-Tetradec-2-enoyl-[acp] + H2O (R04568, EC 4.2.1.59). Catalysed by 3-hydroxyacyl-[acyl-carrier protein] dehydratase / trans-2-decenoyl-[acyl-carrier protein] isomerase: QQ39_11080; 3-hydroxyacyl-[acyl-carrier-protein] dehydratase: QQ39_13980.
(24) trans-Tetradec-2-enoyl-[acp] => Tetradecanoyl-[acp]. Tetradecanoyl-[acp] + NAD+ <=> trans-Tetradec-2-enoyl-[acp] + NADH + H+ (R04966, EC 1.3.1.9). Catalysed by enoyl-[acyl-carrier protein] reductase I: QQ39_09285. Alternatively: Tetradecanoyl-[acp] + NADP+ <=> trans-Tetradec-2-enoyl-[acp] + NADPH + H+ (R04967, EC 1.3.1.10). Catalysed by enoyl-[acyl-carrier protein] reductase I: QQ39_09285.
(25) Tetradecanoyl-[acp] + Malonyl-[acyl-carrier protein] => 3-Oxohexadecanoyl-[acp]. Tetradecanoyl-[acp] + Malonyl-[acyl-carrier protein] <=> 3-Oxohexadecanoyl-[acp] + CO2 + Acyl-carrier protein (R04968, EC 2.3.1.179, 2.3.1.41). Catalysed by 3-oxoacyl-[acyl-carrier-protein] synthase I: QQ39_00260, QQ39_05680, QQ39_05945; 3-oxoacyl-[acyl-carrier-protein] synthase II: QQ39_00245, QQ39_09045.
(26) 3-Oxohexadecanoyl-[acp] => (3R)-3-Hydroxypalmitoyl-[acyl-carrier protein]. (3R)-3-Hydroxypalmitoyl-[acyl-carrier protein] + NADP+ <=> 3-Oxohexadecanoyl-[acp] + NADPH + H+ (R04543, EC 1.1.1.100). Catalysed by 3-oxoacyl-[acyl-carrier protein] reductase: fabG, QQ39_01775, QQ39_03545, QQ39_08750, QQ39_10205.
(27) (3R)-3-Hydroxypalmitoyl-[acyl-carrier protein] => trans-Hexadec-2-enoyl-[acp]. (3R)-3-Hydroxypalmitoyl-[acyl-carrier protein] <=> trans-Hexadec-2-enoyl-[acp] + H2O (R04544, EC 4.2.1.59). Catalysed by 3-hydroxyacyl-[acyl-carrier protein] dehydratase / trans-2-decenoyl-[acyl-carrier protein] isomerase: QQ39_11080; 3-hydroxyacyl-[acyl-carrier-protein] dehydratase: QQ39_13980.
(28) trans-Hexadec-2-enoyl-[acp] => Hexadecanoyl-[acp]. Hexadecanoyl-[acp] + NAD+ <=> trans-Hexadec-2-enoyl-[acp] + NADH + H+ (R04969, EC 1.3.1.9). Catalysed by enoyl-[acyl-carrier protein] reductase I: QQ39_09285. Alternatively: Hexadecanoyl-[acp] + NADP+ <=> trans-Hexadec-2-enoyl-[acp] + NADPH + H+ (R04970, EC 1.3.1.10). Catalysed by enoyl-[acyl-carrier protein] reductase I: QQ39_09285.

Reaction sequence 2 (genes listed for only part of it):
(1) Acetyl-CoA => Malonyl-CoA. ATP + Acetyl-CoA + HCO3- <=> ADP + Orthophosphate + Malonyl-CoA (R00742, EC 6.4.1.2). Catalysed by acetyl-CoA carboxylase, biotin carboxylase subunit: QQ39_15530; acetyl-CoA carboxylase carboxyl transferase subunit alpha: QQ39_13955; acetyl-CoA carboxylase carboxyl transferase subunit beta: QQ39_12230; acetyl-CoA carboxylase biotin carboxyl carrier protein: QQ39_15525.
(2) Malonyl-CoA => Malonyl-[acyl-carrier protein]. Malonyl-CoA + Acyl-carrier protein <=> CoA + Malonyl-[acyl-carrier protein] (R01626, EC 2.3.1.39). Catalysed by [acyl-carrier-protein] S-malonyltransferase: QQ39_09030.
(3) From the substrate of step 1: Acetyl-CoA => Acetyl-[acyl-carrier protein]. Reaction R01624. No gene is listed for this step.
(4) Acetyl-[acyl-carrier protein] + Malonyl-[acyl-carrier protein] => Acetoacetyl-[acp]. Reaction R04355 (QQ39_00260, QQ39_05680, QQ39_05945, QQ39_00245, QQ39_09045), as in step 1 of reaction sequence 1.
* Alternative to steps 3-4: Acetyl-CoA + Malonyl-[acyl-carrier protein] => Acetoacetyl-[acp]. Acetyl-CoA + Malonyl-[acyl-carrier protein] <=> Acetoacetyl-[acp] + CoA + CO2 (R10707, EC 2.3.1.180). Catalysed by 3-oxoacyl-[acyl-carrier-protein] synthase III: QQ39_09025, QQ39_11685.

Further reactions:
* 3-Oxohexanoyl-CoA <=> Butanoyl-CoA + Acetyl-CoA. Acetyl-CoA + Butanoyl-CoA <=> CoA + 3-Oxohexanoyl-CoA (R01177, EC 2.3.1.9). Catalysed by acetyl-CoA C-acetyltransferase: QQ39_01770, QQ39_16030, QQ39_16145.
* Acetoacetyl-CoA <=> Acetyl-CoA. 2 Acetyl-CoA <=> CoA + Acetoacetyl-CoA (R00238, EC 2.3.1.9). Catalysed by acetyl-CoA C-acetyltransferase: QQ39_01770, QQ39_16030, QQ39_16145.
* Hexadecanoic acid => Palmitoyl-CoA. ATP + Hexadecanoic acid + CoA <=> AMP + Palmitoyl-CoA + Diphosphate (R01280, EC 6.2.1.3). Catalysed by long-chain-fatty-acid---CoA ligase: QQ39_01790, QQ39_04415, QQ39_09920.
* Hexadecanoyl-[acp] => 3-Oxostearoyl-[acp]. Hexadecanoyl-[acp] + Malonyl-[acyl-carrier protein] <=> 3-Oxostearoyl-[acp] + Acyl-carrier protein + CO2 (R07762, EC 2.3.1.179, 2.3.1.41). Catalysed by 3-oxoacyl-[acyl-carrier-protein] synthase I: QQ39_00260, QQ39_05680, QQ39_05945; 3-oxoacyl-[acyl-carrier-protein] synthase II: QQ39_00245, QQ39_09045.
* 3-Oxostearoyl-[acp] => (3R)-3-Hydroxyoctadecanoyl-[acyl-carrier protein]. 3-Oxostearoyl-[acp] + NADPH + H+ <=> (3R)-3-Hydroxyoctadecanoyl-[acyl-carrier protein] + NADP+ (R07763, EC 1.1.1.100). Catalysed by 3-oxoacyl-[acyl-carrier protein] reductase: fabG, QQ39_01775, QQ39_03545, QQ39_08750, QQ39_10205.
* (3R)-3-Hydroxyoctadecanoyl-[acyl-carrier protein] => (2E)-Octadecenoyl-[acp]. (3R)-3-Hydroxyoctadecanoyl-[acyl-carrier protein] <=> (2E)-Octadecenoyl-[acp] + H2O (R07764, EC 2.3.1.-, 4.2.1.-). Catalysed by 3-hydroxyacyl-[acyl-carrier-protein] dehydratase: QQ39_13980.
* (2E)-Octadecenoyl-[acp] => Octadecanoyl-[acyl-carrier protein]. (2E)-Octadecenoyl-[acp] + NADH + H+ <=> Octadecanoyl-[acyl-carrier protein] + NAD+ (R07765, EC 1.3.1.9). Catalysed by enoyl-[acyl-carrier protein] reductase I: QQ39_09285.

The pathway described above: Fatty acid metabolism - Pragia fontium
KEGG pathway pfq01212
Class: Pathway map

Modules complete in this genome:
* beta-Oxidation, acyl-CoA synthesis (M00086)
* Fatty acid biosynthesis, initiation (M00082)
* Fatty acid biosynthesis, elongation (M00083)
